Path2Models BMID000000142570: Cysteine and methionine metabolism
Organism: Pseudomonas putida (strain DOT-T1E)
35 reactions and 33 genes.
The model assigns no subsystems; reactions are grouped by the KEGG pathway of their KEGG reaction, so a group may be only a fragment of its pathway. Arrows are two-way because the pipeline did not curate directions.

- ATP + L-aspartate(1-) ⇌ 4-phosphonato-L-aspartic acid(2-) + ADP in the intracellular. ATP:L-aspartate 4-phosphotransferase (EC 2.7.2.4), encoded by T1E_2399.
- H(+) + 4-phosphonato-L-aspartic acid(2-) + NADPH ⇌ L-aspartate 4-semialdehyde + NADP(+) + phosphate in the intracellular. L-Aspartate-4-semialdehyde:NADP+ oxidoreductase (phosphorylating) (EC 1.2.1.11), encoded by T1E_0516.
- H(+) + NADH(2-) + L-aspartate 4-semialdehyde ⇌ L-homoserine zwitterion + NAD(+) in the intracellular. L-Homoserine:NAD+ oxidoreductase (EC 1.1.1.3), encoded by T1E_0771 or T1E_2848.
- H(+) + L-aspartate 4-semialdehyde + NADPH ⇌ L-homoserine zwitterion + NADP(+) in the intracellular. L-homoserine:NADP+ oxidoreductase (EC 1.1.1.3), encoded by T1E_0771 or T1E_2848.
- CoA + O-acetyl-L-homoserine zwitterion ⇌ acetyl-CoA(4-) + L-homoserine zwitterion in the intracellular. Acetyl-CoA:L-homoserine O-acetyltransferase (EC 2.3.1.31), encoded by T1E_0169.
- CoA + O-acetyl-L-serine zwitterion ⇌ acetyl-CoA(4-) + L-serine in the intracellular. acetyl-CoA:L-serine O-acetyltransferase (EC 2.3.1.30), encoded by T1E_1087 or T1E_1850 or T1E_4164 or T1E_4630.
- 2-aminoacrylic acid + H2O ⇌ L-serine in the intracellular. L-Serine hydro-lyase (EC 4.3.1.17), encoded by T1E_1079 or T1E_1963 or T1E_2544.
- S-methyl-5-thio-alpha-D-ribose 1-phosphate(2-) ⇌ S-methyl-5-thio-D-ribulose 1-phosphate(2-) in the intracellular. 5-Methylthio-5-deoxy-D-ribose-1-phosphate ketol-isomerase (EC 5.3.1.23), encoded by T1E_3015.
- adenine + 5-S-methyl-5-thio-alpha-D-ribofuranose ⇌ 5'-S-methyl-5'-thioadenosine + H2O in the intracellular. Methylthioadenosine methylthioribohydrolase (EC 3.2.2.16, 3.2.2.9), encoded by T1E_5621.
- H2O + L-cystathionine dizwitterion ⇌ homocysteine zwitterion + NH4(+) + pyruvate in the intracellular. L-cystathionine L-homocysteine-lyase (deaminating; pyruvate-forming) (EC 4.4.1.8), encoded by T1E_3207 or T1E_3223.
- O-succinyl-L-homoserinate(1-) + hydrogen sulfide ⇌ homocysteine zwitterion + succinate(2-) in the intracellular. O4-succinyl-L-homoserine:hydrogen sulfide S-(3-amino-3-carboxypropyl)transferase (EC 2.5.1.-, 2.5.1.48, 4.2.99.9), encoded by T1E_0497.
- L-methionine zwitterion + (6S)-5,6,7,8-tetrahydrofolate ⇌ homocysteine zwitterion + 5-methyltetrahydrofolate(2-) in the intracellular. 5-Methyltetrahydrofolate:L-homocysteine S-methyltransferase (EC 2.1.1.13, 2.1.1.14), encoded by T1E_5305 or T1E_2702 or T1E_4809.
- homocysteine zwitterion + 5-methyltetrahydropteroyltri-L-glutamate(4-) ⇌ tetrahydropteroyltri-L-glutamate(4-) + L-methionine zwitterion in the intracellular. 5-Methyltetrahydropteroyltri-L-glutamate:L-homocysteine S-methyltransferase (EC 2.1.1.14), encoded by T1E_2702 or T1E_4809 or T1E_5305.
- 4-methylthio-2-oxobutanoate + L-glutamate ⇌ 2-oxoglutarate + L-methionine zwitterion in the intracellular. R07396 (EC 2.6.1.2, 2.6.1.42, 2.6.1.5, 2.6.1.57, 2.6.1.6, 2.6.1.73), encoded by T1E_2272 or T1E_5022.
- 2-oxoglutarate + L-cysteate(1-) ⇌ 3-sulfonatopyruvate(2-) + L-glutamate in the intracellular. L-cysteate:2-oxoglutarate aminotransferase (EC 2.6.1.1), encoded by T1E_4863.
- 2-oxoglutarate + 3-sulfino-L-alanine ⇌ 3-sulfinyl-pyruvate + L-glutamate in the intracellular. 3-sulfino-L-alanine:2-oxoglutarate aminotransferase (EC 2.6.1.-, 2.6.1.1), encoded by T1E_4863.
- 2-oxoglutarate + L-cysteine zwitterion ⇌ 3-mercaptopyruvate + L-glutamate in the intracellular. L-Cysteine:2-oxoglutarate aminotransferase (EC 2.6.1.1, 2.6.1.3), encoded by T1E_4863.
- pyruvate + trioxidosulfanidosulfate(1-) ⇌ 3-mercaptopyruvate + HSO(3)(-) in the intracellular. 3-Mercaptopyruvate:cyanide sulfurtransferase (EC 2.8.1.2), encoded by T1E_0611 or T1E_4678.
- 2-oxoglutarate + L-cysteine zwitterion ⇌ 3-mercaptopyruvate + glutamate(1-) in the intracellular. L-cysteine:2-oxoglutarate aminotransferase (EC 2.6.1.1), encoded by T1E_4863.
- H(+) + thioredoxin + trioxidosulfanidosulfate(1-) + O-acetyl-L-homoserine zwitterion ⇌ homocysteine zwitterion + thioredoxin disulfide + acetate + HSO(3)(-) in the intracellular. O-acetyl-L-homoserine acetate-lyase (L-homocysteine forming) (EC 2.5.1.49), encoded by T1E_3385.
- acetate + L-cysteine zwitterion ⇌ O-acetyl-L-serine zwitterion + hydrogen sulfide in the intracellular. O3-acetyl-L-serine:hydrogen-sulfide 2-amino-2-carboxyethyltransferase (EC 2.5.1.47, 2.5.1.49, 2.5.1.65, 4.2.99.8), encoded by T1E_3114 or T1E_3668.
- H(+) + S-sulfo-L-cysteine + acetate ⇌ trioxidosulfanidosulfate(1-) + O-acetyl-L-serine zwitterion in the intracellular. O3-Acetyl-L-serine acetate-lyase (adding hydrogen sulfide) (EC 2.5.1.47, 2.5.1.48), encoded by T1E_3668.
- H2O + L-cysteine zwitterion ⇌ H(+) + NH4(+) + pyruvate + hydrogen sulfide in the intracellular. L-Cysteine hydrogen-sulfide-lyase (deaminating; pyruvate-forming) (EC 4.1.99.1, 4.4.1.1, 4.4.1.8), encoded by T1E_3207 or T1E_3223.
- O-acetyl-L-homoserine zwitterion + hydrogen sulfide ⇌ homocysteine zwitterion + acetate in the intracellular. O-acetyl-L-homoserine:hydrogen sulfide S-(3-amino-3-carboxypropyl)transferase (EC 2.5.1.49, 4.2.99.10, 4.2.99.8), encoded by T1E_3385.
- S-adenosyl-L-homocysteine + H2O ⇌ homocysteine zwitterion + adenosine in the intracellular. S-Adenosyl-L-homocysteine hydrolase (EC 3.3.1.1), encoded by T1E_1133.
- H(+) + S-adenosyl-L-homocysteine + L-methionine zwitterion ⇌ homocysteine zwitterion + S-adenosyl-L-methionine in the intracellular. S-Adenosyl-L-methionine:L-homocysteine S-methyltransferase (EC 2.1.1.-, 2.1.1.10), encoded by T1E_2702 or T1E_4809 or T1E_5305.
- H2O + ATP + L-methionine zwitterion ⇌ diphosphate(3-) + S-adenosyl-L-methionine + phosphate in the intracellular. ATP:L-methionine S-adenosyltransferase (EC 2.5.1.6), encoded by T1E_1143.
- H(+) + a DNA 5-methylcytosine + S-adenosyl-L-homocysteine ⇌ DNA-Cytosines + S-adenosyl-L-methionine in the intracellular. S-Adenosyl-L-methionine:DNA (cytosine-5-)-methyltransferase (EC 2.1.1.37), encoded by T1E_1396.
- homocysteine zwitterion + betaine ⇌ N,N-dimethylglycine zwitterion + L-methionine zwitterion in the intracellular. Trimethylaminoacetate:L-homosysteine S-methyltransferase (EC 2.1.1.5), encoded by T1E_2702 or T1E_4809 or T1E_5305.
- H2O + L-methionine zwitterion ⇌ NH4(+) + 2-oxobutanoate + methanethiol in the intracellular. L-methionine methanethiol-lyase (deaminating;2-oxobutanoate-forming) (EC 4.4.1.11), encoded by T1E_0568.
- H2O + L-cystine zwitterion ⇌ NH4(+) + pyruvate + 3-disulfanyl-L-alanine zwitterion in the intracellular. L-Cystine L-Cysteine-lyase (deaminating) (EC 4.4.1.1, 4.4.1.8), encoded by T1E_3207 or T1E_3223.
- H2O + dioxygen + L-methionine zwitterion ⇌ NH4(+) + hydrogen peroxide + 4-methylthio-2-oxobutanoate in the intracellular. L-Methionine:oxygen oxidoreductase (deaminating) (EC 1.4.3.2), encoded by T1E_2272 or T1E_5022.
- H(+) + 4-methylthio-2-oxobutanoate + formate ⇌ dioxygen + 1,2-dihydroxy-3-keto-5-methylthiopentene in the intracellular. 1,2-dihydroxy-5-(methylthio)pent-1-en-3-one:oxygen oxidoreductase (formate-forming) (EC 1.13.11.54), encoded by T1E_1597.
- H(+) + dioxygen + 1,2-dihydroxy-3-keto-5-methylthiopentene ⇌ H(+) + 3-(methylthio)propionate + carbon monoxide(1+) + formate in the intracellular. 1,2-dihydroxy-5-(methylthio)pent-1-en-3-one:oxygen oxidoreductase (formate- and CO-forming) (EC 1.13.11.53), encoded by T1E_1597.
- adenine + S-(5-deoxy-D-ribos-5-yl)-L-homocysteine zwitterion ⇌ S-adenosyl-L-homocysteine + H2O in the intracellular. S-Adenosyl-L-homocysteine homocysteinylribohydrolase (EC 3.2.2.9), encoded by T1E_5621.

Genes: T1E_2399, T1E_0516, T1E_0771, T1E_2848, T1E_0497, T1E_2272, T1E_5022, T1E_1597, T1E_3015, T1E_5621, T1E_5305, T1E_2702, T1E_4809, T1E_3207, T1E_3223, T1E_1143, T1E_1133, T1E_1396, T1E_0568, T1E_3114, T1E_3668, T1E_1087, T1E_1850, T1E_4164, T1E_4630, T1E_1079, T1E_1963, T1E_2544, T1E_4863, T1E_0611, T1E_4678, T1E_0169, T1E_3385